One subsystem of Pantoea.dispersa_7_model (LanCong07/maize), a genome-scale metabolic model of Pantoea dispersa: 3 reactions.
The model file names no subsystems; reactions are grouped by the subsystem or pathway that their identifiers have in BiGG, VMH, KEGG or MetaCyc, so a group may be only a fragment of its pathway.

Boundary reactions, extracellular space, both ways: (R)-mevalonate; Succinate; Thiamin.

Subsystem: Transport of unknown mechanism